Pathway: Folate transport and metabolism - Actinoplanes sp. L3-i22
KEGG pathway actl04981
Organism: Actinoplanes sp. L3-i22 (Prokaryotes > Bacteria > Actinomycetota > Actinoplanes)
Derived from the reference map by orthology, which does not show that the pathway is active here.
Only part of this genome's gene assignments is listed here.
Class: Organismal Systems > Digestive system

Genes:
- L3i22_093980: dihydrofolate reductase [K00287; EC 1.5.1.3]
- metH (L3i22_019210): 5-methyltetrahydrofolate--homocysteine methyltransferase [K00548; EC 2.1.1.13]
- thyA (L3i22_093990): thymidylate synthase [K00560; EC 2.1.1.45]
- glyA (L3i22_004070): serine hydroxymethyltransferase [K00600; EC 2.1.2.1]
- glyA (L3i22_097790): serine hydroxymethyltransferase [K00600; EC 2.1.2.1]
- L3i22_101450: 5-formyltetrahydrofolate cyclo-ligase [K01934; EC 6.3.3.2]
